A KEGG organism pathway
Organism: Candidatus Carsonella ruddii (Diaphorina cf. continua) (Prokaryotes > Bacteria > other Gammaproteobacteria > Carsonella)
Derived from the reference map by orthology, which does not show that the pathway is active here.

[Reaction sequence 1 (genes listed for only part of it)]
(1) Pyruvate => (R)-2-Methylmalate. Reaction R07399. No gene is listed for this step.
(2) (R)-2-Methylmalate <=> 2-Methylmaleate. (R)-2-Methylmalate <=> 2-Methylmaleate + H2O (R03896, EC 4.2.1.35). Catalysed by 3-isopropylmalate/(R)-2-methylmalate dehydratase large subunit: leuC (CRDco_0910); 3-isopropylmalate/(R)-2-methylmalate dehydratase small subunit: leuD (CRDco_0920).
(3) 2-Methylmaleate <=> D-erythro-3-Methylmalate. 2-Methylmaleate + H2O <=> D-erythro-3-Methylmalate (R03898, EC 4.2.1.35). Catalysed by 3-isopropylmalate/(R)-2-methylmalate dehydratase large subunit: leuC; 3-isopropylmalate/(R)-2-methylmalate dehydratase small subunit: leuD.
(4) D-erythro-3-Methylmalate <=> 2-Oxobutanoate. 2-Oxobutanoate + CO2 + NADH + H+ <=> D-erythro-3-Methylmalate + NAD+ (R00994, EC 1.1.1.85). Catalysed by 3-isopropylmalate dehydrogenase: leuB (CRDco_0930).

[Further reactions]
- Pyruvate => (S)-2-Acetolactate. (S)-2-Acetolactate + CO2 <=> 2 Pyruvate (R00226, EC 2.2.1.6). Catalysed by acetolactate synthase I/II/III large subunit: ilvB (CRDco_1410).
- Itaconate <=> Itaconyl-CoA. ATP + Itaconate + CoA <=> ADP + Orthophosphate + Itaconyl-CoA (R02404, EC 6.2.1.5). Catalysed by succinyl-CoA synthetase alpha subunit: sucD (CRDco_1130); succinyl-CoA synthetase beta subunit: sucC (CRDco_1140).

The pathway described above: C5-Branched dibasic acid metabolism - Candidatus Carsonella ruddii (Diaphorina cf. continua)
KEGG pathway crr00660
Class: Metabolism > Carbohydrate metabolism
